blankName (saracardoso/Metabolic_Models): Beta oxidation of odd-chain fatty acids (mitochondrial)
Organism: Homo sapiens
38 reactions and 12 genes.

reaction | equation | compartment | EC | gene rule | PMID
MAR03170 | FAD + heneicosanoyl-CoA => (2E)-heneicosenoyl-CoA + FADH2 | mitochondria | 1.3.8.7, 1.3.8.8, 1.3.8.9, 1.3.99.- | ACADVL or ACADL or ACADM or ACAD9 | -
MAR03171 | (2E)-heneicosenoyl-CoA + H2O => 3-hydroxyheneicosanoyl-CoA | mitochondria | 4.2.1.17 | HADHA and EHHADH and ECHS1 | -
MAR03172 | 3-hydroxyheneicosanoyl-CoA + NAD+ => 3-oxoheneicosanoyl-CoA + H+ + NADH | mitochondria | 1.1.1.35, 1.1.1.211 | HSD17B10 and HADHA and HADH | -
MAR03173 | 3-oxoheneicosanoyl-CoA + CoA => acetyl-CoA + nonadecanoyl-CoA | mitochondria | 2.3.1.16, 1.1.1.211 | HADHA and HADHB and ACAA2 | -
MAR03174 | FAD + nonadecanoyl-CoA => (2E)-nonadecenoyl-CoA + FADH2 | mitochondria | 1.3.8.7, 1.3.8.8, 1.3.8.9, 1.3.99.- | ACADVL or ACADL or ACADM or ACAD9 | -
MAR03175 | (2E)-nonadecenoyl-CoA + H2O => 3-hydroxynonadecanoyl-CoA | mitochondria | 4.2.1.17 | HADHA and EHHADH and ECHS1 | -
MAR03176 | 3-hydroxynonadecanoyl-CoA + NAD+ => 3-oxononadecanoyl-CoA + H+ + NADH | mitochondria | 1.1.1.35, 1.1.1.211 | HSD17B10 and HADHA and HADH | -
MAR03177 | 3-oxononadecanoyl-CoA + CoA => acetyl-CoA + heptadecanoyl-CoA | mitochondria | 2.3.1.16, 1.1.1.211 | HADHA and HADHB and ACAA2 | -
MAR03178 | FAD + heptadecanoyl-CoA => (2E)-heptadecenoyl-CoA + FADH2 | mitochondria | 1.3.8.7, 1.3.8.8, 1.3.8.9, 1.3.99.- | ACADVL or ACADL or ACADM or ACAD9 | -
MAR03179 | (2E)-heptadecenoyl-CoA + H2O => 3-hydroxyheptadecanoyl-CoA | mitochondria | 4.2.1.17 | HADHA and EHHADH and ECHS1 | -
MAR03180 | 3-hydroxyheptadecanoyl-CoA + NAD+ => 3-oxoheptadecanoyl-CoA + H+ + NADH | mitochondria | 1.1.1.35, 1.1.1.211 | HSD17B10 and HADHA and HADH | -
MAR03181 | 3-oxoheptadecanoyl-CoA + CoA => acetyl-CoA + pentadecanoyl-CoA | mitochondria | 2.3.1.16, 1.1.1.211 | HADHA and HADHB and ACAA2 | -
MAR03182 | FAD + pentadecanoyl-CoA => (2E)-pentadecenoyl-CoA + FADH2 | mitochondria | 1.3.8.7, 1.3.8.8, 1.3.8.9, 1.3.99.- | ACADVL or ACADL or ACADM or ACAD9 | -
MAR03183 | (2E)-pentadecenoyl-CoA + H2O => 3-hydroxypentadecanoyl-CoA | mitochondria | 4.2.1.17 | HADHA and EHHADH and ECHS1 | -
MAR03184 | 3-hydroxypentadecanoyl-CoA + NAD+ => 3-oxopentadecanoyl-CoA + H+ + NADH | mitochondria | 1.1.1.35, 1.1.1.211 | HSD17B10 and HADHA and HADH | -
MAR03185 | 3-oxopentadecanoyl-CoA + CoA => acetyl-CoA + tridecanoyl-CoA | mitochondria | 2.3.1.16, 1.1.1.211 | HADHA and HADHB and ACAA2 | -
MAR03186 | FAD + tridecanoyl-CoA => (2E)-tridecenoyl-CoA + FADH2 | mitochondria | 1.3.8.7, 1.3.8.8, 1.3.8.9, 1.3.99.- | ACADVL or ACADL or ACADM or ACAD9 | -
MAR03187 | (2E)-tridecenoyl-CoA + H2O => 3-hydroxytridecanoyl-CoA | mitochondria | 4.2.1.17 | HADHA and EHHADH and ECHS1 | -
MAR03188 | 3-hydroxytridecanoyl-CoA + NAD+ => 3-oxotridecanoyl-CoA + H+ + NADH | mitochondria | 1.1.1.35, 1.1.1.211 | HSD17B10 and HADHA and HADH | -
MAR03189 | 3-oxotridecanoyl-CoA + CoA => acetyl-CoA + undecanoyl-CoA | mitochondria | 2.3.1.16, 1.1.1.211 | HADHA and HADHB and ACAA2 | -
MAR03190 | FAD + undecanoyl-CoA => (2E)-undecenoyl-CoA + FADH2 | mitochondria | 1.3.8.7, 1.3.99.- | ACADM or ACAD9 | -
MAR03191 | (2E)-undecenoyl-CoA + H2O => 3-hydroxyundecanoyl-CoA | mitochondria | 4.2.1.17 | HADHA and EHHADH and ECHS1 | -
MAR03192 | 3-hydroxyundecanoyl-CoA + NAD+ => 3-oxoundecanoyl-CoA + H+ + NADH | mitochondria | 1.1.1.35, 1.1.1.211 | HSD17B10 and HADHA and HADH | -
MAR03193 | 3-oxoundecanoyl-CoA + CoA => acetyl-CoA + nonanoyl-CoA | mitochondria | 2.3.1.16, 1.1.1.211 | HADHA and HADHB and ACAA2 | -
MAR03194 | FAD + nonanoyl-CoA => (2E)-nonenoyl-CoA + FADH2 | mitochondria | 1.3.8.7, 1.3.99.- | ACADM or ACAD9 | -
MAR03195 | (2E)-nonenoyl-CoA + H2O => 3-hydroxynonanoyl-CoA | mitochondria | 4.2.1.17 | HADHA and EHHADH and ECHS1 | -
MAR03196 | 3-hydroxynonanoyl-CoA + NAD+ => 3-oxononanoyl-CoA + H+ + NADH | mitochondria | 1.1.1.35, 1.1.1.211 | HSD17B10 and HADHA and HADH | -
MAR03197 | 3-oxononanoyl-CoA + CoA => acetyl-CoA + heptanoyl-CoA | mitochondria | 2.3.1.16, 1.1.1.211 | HADHA and HADHB and ACAA2 | -
MAR03198 | FAD + heptanoyl-CoA => (2E)-heptenoyl-CoA + FADH2 | mitochondria | 1.3.8.7, 1.3.99.- | ACADM or ACAD9 | -
MAR03199 | (2E)-heptenoyl-CoA + H2O => 3-hydroxyheptanoyl-CoA | mitochondria | 4.2.1.17 | HADHA and EHHADH and ECHS1 | -
MAR03200 | 3-hydroxyheptanoyl-CoA + NAD+ => 3-oxoheptanoyl-CoA + H+ + NADH | mitochondria | 1.1.1.35, 1.1.1.211 | HSD17B10 and HADHA and HADH | -
MAR03201 | 3-oxoheptanoyl-CoA + CoA => acetyl-CoA + pentanoyl-CoA | mitochondria | 2.3.1.16, 1.1.1.211 | HADHA and HADHB and ACAA2 | -
MAR03202 | FAD + pentanoyl-CoA => (2E)-pentenoyl-CoA + FADH2 | mitochondria | 1.3.8.5 | ACADSB | -
MAR03203 | (2E)-pentenoyl-CoA + H2O => 3-hydroxypentanoyl-CoA | mitochondria | 4.2.1.17 | HADHA and EHHADH and ECHS1 | -
MAR03204 | 3-hydroxypentanoyl-CoA + NAD+ => 3-oxopentanoyl-CoA + H+ + NADH | mitochondria | 1.1.1.35, 1.1.1.211 | HSD17B10 and HADHA and HADH | -
MAR03205 | 3-oxopentanoyl-CoA + CoA => acetyl-CoA + propanoyl-CoA | mitochondria | 2.3.1.16, 1.1.1.211 | HADHA and HADHB and ACAA2 | -
MAR03396 | (10Z)-heptadecenoyl-CoA + 7 CoA + 6 FAD + 7 H2O + 7 NAD+ => 7 acetyl-CoA + 6 FADH2 + 7 H+ + 7 NADH + propanoyl-CoA | mitochondria | - | - | -
MAR03397 | 9-heptadecenoyl-CoA + 7 CoA + 6 FAD + 7 H2O + 7 NAD+ => 7 acetyl-CoA + 6 FADH2 + 7 H+ + 7 NADH + propanoyl-CoA | mitochondria | - | - | -

Genes: ACADVL, ACADL, ACADM, ACAD9, HADHA, EHHADH, ECHS1, HSD17B10, HADH, HADHB, ACAA2, ACADSB